One subsystem of AGORA2 Streptococcus mutans TCI 399, a genome-scale metabolic model of Streptococcus mutans TCI 399, version 2.01: 14 reactions and 25 genes.

reaction | equation | compartment | EC | gene rule | PMID
aspartate kinase, irreversible | L-aspartate + ATP → 4-Phospho-L-aspartate + ADP | cytosol | - | K3W_RS0107895 or (K3W_RS0102985 or WP_002279717.1) | -
aspartate-semialdehyde dehydrogenase | L-Aspartate 4-semialdehyde + Nicotinamide adenine dinucleotide phosphate + hydrogenphosphate ⇌ 4-Phospho-L-aspartate + proton + Nicotinamide adenine dinucleotide phosphate - reduced | cytosol | 1.2.1.11 | (I6L88_RS04405 or K3W_RS0104415) or (K3W_RS0104415 or I6L88_RS04405) | -
choline dehydrogenase | Choline + Nicotinamide adenine dinucleotide → betaine aldehyde + proton + Nicotinamide adenine dinucleotide - reduced | cytosol | 1.1.1.-, 1.1.1.1 | K3W_RS0108420 or K3W_RS0100690 | -
glycine cleavage complex | S-Aminomethyldihydrolipoylprotein + 5,6,7,8-Tetrahydrofolate → Dihydrolipolprotein + 5,10-Methylenetetrahydrofolate + Ammonium | cytosol | 2.1.2.10 | K3W_RS0100195 or WP_002263127.1 | -
glycine-cleavage complex | Dihydrolipolprotein + Nicotinamide adenine dinucleotide → proton + Lipoylprotein + Nicotinamide adenine dinucleotide - reduced | cytosol | 1.8.1.4 | WP_002309918.1 | -
Glycine Hydroxymethyltransferase, Reversible | L-serine + 5,6,7,8-Tetrahydrofolate ⇌ Glycine + Water + 5,10-Methylenetetrahydrofolate | cytosol | 2.1.2.1 | K3W_RS0104890 or WP_002262258.1 | -
homoserine dehydrogenase (NADH) | L-homoserine + Nicotinamide adenine dinucleotide ⇌ L-Aspartate 4-semialdehyde + proton + Nicotinamide adenine dinucleotide - reduced | cytosol | 1.1.1.3 | (K3W_RS0104305 or WP_002279642.1) or (K3W_RS0104305 or WP_002279642.1) | -
homoserine dehydrogenase (NADPH) | L-homoserine + Nicotinamide adenine dinucleotide phosphate ⇌ L-Aspartate 4-semialdehyde + proton + Nicotinamide adenine dinucleotide phosphate - reduced | cytosol | 1.1.1.3 | (K3W_RS0104305 or WP_002279642.1) or (K3W_RS0104305 or WP_002279642.1) | -
homoserine kinase | ATP + L-homoserine → ADP + proton + O-phosphonato-L-homoserine(2-) | cytosol | 2.7.1.39 | K3W_RS0104310 or thrB | -
Threonine Synthase | Water + O-phosphonato-L-homoserine(2-) → hydrogenphosphate + L-threonine | cytosol | 4.2.3.1 | K3W_RS0100340 or WP_002263406.1 | -
L-Threonine Deaminase | L-threonine → 2-Oxobutanoate + Ammonium | cytosol | 4.3.1.19 | K3W_RS0100995 or WP_002262759.1 | -
3-Phospho-D-glycerateNAD+ 2-oxidoreductase | 3-Phospho-D-glycerate + Nicotinamide adenine dinucleotide ⇌ 3-phosphonatooxypyruvate(3-) + proton + Nicotinamide adenine dinucleotide - reduced | cytosol | 1.1.1.95 | WP_002262691.1 or K3W_RS0107445 | -
Phosphoserine Transaminase | 3-phosphonatooxypyruvate(3-) + L-glutamate → 2-Oxoglutarate + O-Phospho-L-serine | cytosol | 2.6.1.52 | K3W_RS0107465 or WP_002262688.1 | -
Phosphoserine Phosphatase (L-Serine) | Water + O-Phospho-L-serine → hydrogenphosphate + L-serine | cytosol | 3.1.3.3 | K3W_RS0105745 | -

Subsystem: Glycine, serine, alanine, and threonine metabolism